One carbon pool by folate in an organism or community that the file does not name
Subsystem of SRR9220793.asm1 (Gibbons-Lab/2021_microbiome_course_data), a genome-scale metabolic model of an organism or community that the file does not name. It holds 3 reactions and 5 genes.
The model file names no subsystems; reactions are grouped by the subsystem or pathway that their identifiers have in BiGG, VMH, KEGG or MetaCyc, so a group may be only a fragment of its pathway.

- 7,8-Dihydrofolate + H+ + NADH → NAD+ + 5,6,7,8-Tetrahydrofolate in the cytosol. Dihydrofolate reductase (NAD+) (EC 1.5.1.3), encoded by k141_263_47 or k141_265_63.
- S Aminomethyldihydrolipoylprotein CH6NS2X + 5,6,7,8-Tetrahydrofolate → Dihydrolipolprotein H2S2X + 5,10-Methylenetetrahydrofolate + Ammonium in the cytosol. Glycine cleavage complex (EC 2.1.2.10), encoded by k141_87_21 or (k141_87_21 and k141_87_22).
- N1-(5-Phospho-D-ribosyl)glycinamide + H2O + 5,10-Methenyltetrahydrofolate → N2-Formyl-N1-(5-phospho-D-ribosyl)glycinamide + 2 H+ + 5,6,7,8-Tetrahydrofolate in the cytosol. FGFT_1, encoded by k141_108_43.